Glutamate metabolism in Escherichia coli KTE140
Subsystem of AGORA2 Escherichia coli KTE140, a genome-scale metabolic model of Escherichia coli KTE140, version 2.01. It holds 12 reactions and 22 genes.

reaction | equation | compartment | EC | gene rule | PMID
GLUHL: D-Glutamate hydro-lyase (cyclizing) | D-Glutamate ⇌ 5-Oxo-D-proline + H2O | cytosol | - | A1YQ_RS07195 | -
GLUR: glutamate racemase | D-Glutamate ⇌ L-glutamate | cytosol | 5.1.1.3 | 1182720.3.4934.peg | -
ABTAr: 4-aminobutyrate transaminase | 4-Aminobutanoate + 2-Oxoglutarate ⇌ L-glutamate + Succinic semialdehyde | cytosol | 2.6.1.19 | A1YQ_RS13955 or A1YQ_RS06715 | -
ALATA_L: L-Alanine Transaminase | 2-Oxoglutarate + L-alanine ⇌ L-glutamate + Pyruvate | cytosol | 2.6.1.2 | 1182720.3.3040.peg | -
G1PT: ATP:L-glutamate 1-phosphotransferase | ATP + L-glutamate + H+ ⇌ ADP + L-Glutamyl 1-phosphate | cytosol | - | WP_000111269.1 or A1YQ_RS05590 | -
GLNS: Glutamine Synthetase | ATP + L-glutamate + Ammonium → ADP + L-glutamine + H+ + phosphate | cytosol | 6.3.1.2 | 1182720.3.4829_18.peg | -
GLUN: glutaminase | L-glutamine + H2O → L-glutamate + Ammonium | cytosol | 1.4.1.13, 1.4.7.1, 3.5.1.2, 3.5.1.38, 4.3.3.6, 6.3.4.2, 6.3.5.2, 6.3.5.4, 6.3.5.5 | 1182720.3.1020.peg or 1182720.3.2219.peg | -
GLUDC: Glutamate Decarboxylase | L-glutamate + H+ → 4-Aminobutanoate + CO2 | cytosol | 4.1.1.15 | (WP_000358933.1 or A1YQ_RS02580 or A1YQ_RS13300) or (WP_001295380.1 or WP_000978644.1) | -
GLUOX: L-Glutamate:NADP+ oxidoreductase (transaminating) | 2 L-glutamate + NADP+ ⇌ 2-Oxoglutarate + L-glutamine + H+ + NADPH | cytosol | 1.4.1.13 | (A1YQ_RS04055 or A1YQ_RS06925) and A1YQ_RS04060 | -
GLUSx: glutamate synthase (NADH2) | 2-Oxoglutarate + L-glutamine + H+ + NADH → 2 L-glutamate + NAD+ | cytosol | 1.4.1.13 | 1182720.3.3249_2.peg or 1182720.3.4109_1.peg or 1182720.3.4110_2.peg | -
P5CD: 1-pyrroline-5-carboxylate dehydrogenase | 1-Pyrroline-5-carboxylate + 2 H2O + NAD+ → L-glutamate + H+ + NADH | cytosol | 1.5.1.12 | A1YQ_RS15550 | -
PUTA3: 1-pyrroline-5-carboxylate dehydrogenase | L-Glutamate 5-semialdehyde + H2O + NAD+ → L-glutamate + 2 H+ + NADH | cytosol | 1.5.1.12 | A1YQ_RS15550 | -

Genes: A1YQ_RS13955, A1YQ_RS06715, 1182720.3.3040.peg, WP_000111269.1, A1YQ_RS05590, 1182720.3.4829_18.peg, WP_000358933.1, A1YQ_RS02580, A1YQ_RS13300, WP_001295380.1, WP_000978644.1, A1YQ_RS07195, 1182720.3.1020.peg, 1182720.3.2219.peg, A1YQ_RS04055, A1YQ_RS06925, A1YQ_RS04060, 1182720.3.4934.peg, 1182720.3.3249_2.peg, 1182720.3.4109_1.peg, 1182720.3.4110_2.peg, A1YQ_RS15550